# Cardiolipin Biosynthesis CL(a-13:0/a-21:0/a-21:0/25:0) (SMP0423271)

Organism: Mus musculus
Category: Metabolite Pathway / Metabolic

## Summary
Cardiolipin (CL) is an important component of the inner mitochondrial membrane where it constitutes about 20% of the total lipid composition. It is essential for the optimal function of numerous enzymes that are involved in mitochondrial energy metabolism (Wikipedia). Cardiolipin biosynthesis occurs mainly in the mitochondria, but there also exists an alternative synthesis route for CDP-diacylglycerol that takes place in the endoplasmic reticulum. This second route may supplement this pathway. All membrane-localized enzymes are coloured dark green in the image. First, dihydroxyacetone phosphate (or glycerone phosphate) from glycolysis is used by the cytosolic enzyme glycerol-3-phosphate dehydrogenase [NAD(+)] to synthesize sn-glycerol 3-phosphate. Second, the mitochondrial outer membrane enzyme glycerol-3-phosphate acyltransferase esterifies an acyl-group to the sn-1 position of sn-glycerol 3-phosphate to form 1-acyl-sn-glycerol 3-phosphate (lysophosphatidic acid or LPA). Third, the enzyme 1-acyl-sn-glycerol-3-phosphate acyltransferase converts LPA into phosphatidic acid (PA or 1,2-diacyl-sn-glycerol 3-phosphate) by esterifying an acyl-group to the sn-2 position of the glycerol backbone. PA is then transferred to the inner mitochondrial membrane to continue cardiolipin synthesis. Fourth, magnesium-dependent phosphatidate cytidylyltransferase catalyzes the conversion of PA into CDP-diacylglycerol. Fifth, CDP-diacylglycerol--glycerol-3-phosphate 3-phosphatidyltransferase synthesizes phosphatidylglycerophosphate (PGP). Sixth, phosphatidylglycerophosphatase and protein-tyrosine phosphatase dephosphorylates PGP to form phosphatidylglycerol (PG). Last, cardiolipin synthase catalyzes the synthesis of cardiolipin by transferring a phosphatidyl group from a second CDP-diacylglycerol to PG. It requires a divalent metal cation cofactor.

## References
PMID 3027100, PMID 3755721, PMID 3015943, PMID 1721057, PMID 16682971, PMID 16141072